AGORA2 Escherichia coli P0299917 10, a genome-scale metabolic model of Escherichia coli P0299917 10: subsystems with one or two reactions

Carbon fixation pathways in prokaryotes
- 3-hydroxypropanoyl-CoA(4-) <-> H2O + acryloyl-CoA(4-) in the cytosol. 3-Hydroxypropionyl-CoA hydro-lyase, encoded by ECP029991710_RS02940 or ECP029991710_RS10295.

Benzoate degradation
- CoA + 3-Oxoadipyl-CoA -> Acetyl-CoA + Succinyl-CoA in the cytosol. 3-oxoadipyl-CoA thiolase (EC 2.3.1.174), no gene assigned.

Aminobenzoate degradation
- 4-nitrophenyl phosphate(2-) + H2O -> H+ + phosphate + 4-Hydroxynitrobenzene, p-Nitrophenol in the cytosol. 4-Nitrophenyl phosphate phosphohydrolase (EC 3.1.3.1, 3.1.3.2, 3.1.3.41), encoded by ECP029991710_RS20500.
- Benzamide + H2O -> benzoate + Ammonium in the cytosol. Acylamide aminohydrolase (EC 3.5.1.4), encoded by ECP029991710_RS21435.

Beta-alanine metabolism
- 4-Aminobutanal + H2O + NAD+ -> 4-Aminobutanoate + 2 H+ + NADH in the cytosol. Aminobutyraldehyde Dehydrogenase (EC 1.2.1.-, 1.2.1.19, 1.2.1.3), encoded by ECP029991710_RS14645.
- L-aspartate + H+ -> beta-alanine + CO2 in the cytosol. Aspartate 1-Decarboxylase (EC 4.1.1.11, 4.1.1.15), encoded by 1116056.3.778.peg.

Transport, extracellular
- Benzamide [extracellular space] <-> Benzamide [periplasm]. Benzamide diffusion extracellular to periplasm, no gene assigned.

Biosynthesis of siderophore group nonribosomal peptides
- H2O + Isochorismate -> 2,3-Dihydro-2,3-dihydroxybenzoate + Pyruvate in the cytosol. isochorismatase (EC 3.3.2.1), encoded by ECP029991710_RS19570.
- 2,3-Dihydro-2,3-dihydroxybenzoate + NAD+ <-> 2,3-Dihydroxybenzoate + H+ + NADH in the cytosol. 2,3-dihydro-2,3-dihydroxybenzoate dehydrogenase (EC 1.3.1.28), encoded by ECP029991710_RS19565.

Nucleotide sugar metabolism
- dTTP + D-Glucose 1-phosphate + H+ -> dTDP-glucose(2-) + Diphosphate in the cytosol. Glucose-1-Phosphate Thymidylyltransferase (EC 2.7.7.24), encoded by ECP029991710_RS20650 or ECP029991710_RS03240.
- dTDP-glucose(2-) -> dTDP-4-dehydro-6-deoxy-alpha-D-glucose(2-) + H2O in the cytosol. DTDPglucose 4, 6-Dehydratase (EC 4.2.1.46), encoded by ECP029991710_RS03245.

Heparan sulfate degradation
- H2O + Lactulose -> D-Fructose + D-Galactose in the cytosol. B-galactosidase (Lactulose), encoded by 1116056.3.994_12.peg.

tRNA Charging
- L-Glutamyl-tRNA(Glu) + H+ + NADPH -> L-Glutamate 1-semialdehyde + NADP+ + tRNA (Glu) in the cytosol. glutamyl-tRNA reductase (EC 1.2.1.70), encoded by ECP029991710_RS15970.
- ATP + L-glutamate + tRNA (Glu) -> AMP + L-Glutamyl-tRNA(Glu) + Diphosphate in the cytosol. Glutamyl-tRNA synthetase (EC 6.1.1.17), encoded by ECP029991710_RS10075.

Miscellaneous
- CO2 + H2O <-> H+ + Bicarbonate in the cytosol. Carboxylic Acid Dissociation (EC 4.2.1.1), encoded by ECP029991710_RS22025 or ECP029991710_RS20995.

Squalene and cholesterol synthesis
- Isopentenyl diphosphate <-> Dimethylallyl diphosphate in the cytosol. Isopentenyl-Diphosphate D-Isomerase (EC 5.3.3.2), encoded by ECP029991710_RS07725.

Oxidative phosphorylation
- H2O + Diphosphate -> H+ + 2 phosphate in the cytosol. Inorganic Diphosphatase (EC 3.6.1.1), encoded by ECP029991710_RS01075.

Lipoate metabolism
- ATP + Lipoate <-> lipoyl-AMP(1-) + Diphosphate in the cytosol. RE1944 (EC 2.3.1.65), encoded by ECP029991710_RS32210 or ECP029991710_RS32205.

Selenoamino acid metabolism
- ATP + H2O + Selenide -> AMP + phosphate + Selenophosphate in the cytosol. Selenophosphate Synthase (EC 2.7.9.3), encoded by ECP029991710_RS13015.

Naphthalene degradation
- Naphthyl-2-methyl-succinic acid + Succinyl-CoA <-> Naphthyl-2-methyl-succinyl-CoA + Succinate in the cytosol. Acetyl-CoA:acetoacetyl-CoA transferase, alpha subunit (EC 2.8.3.8) (EC 2.8.3.-), encoded by ECP029991710_RS13360 and ECP029991710_RS13360.